One subsystem of AAA028G02 (celawson87/reverseEcology), a genome-scale metabolic model of an organism or community that the file does not name: 3 reactions and 3 genes.
The model file names no subsystems; reactions are grouped by the subsystem or pathway that their identifiers have in BiGG, VMH, KEGG or MetaCyc, so a group may be only a fragment of its pathway.

1. L-Phenylalanine carboxy-lyase, EC 4.1.1.28, 4.1.1.53
   L-Phenylalanine + H+ → CO2 + Phenethylamine  (cytosol)
   Genes: AAA028G02_CDS_1846

2. 4-hydroxy-2-oxopentanoate pyruvate-lyase, EC 4.1.3.39
   Pyruvate + Acetaldehyde ⇌ 4-Hydroxy-2-oxovalerate  (cytosol)
   Genes: AAA028G02_CDS_1354

3. L-Phenylalanine:2-oxoglutarate aminotransferase, EC 2.6.1.1, 2.6.1.5, 2.6.1.57
   2-Oxoglutarate + L-Phenylalanine ⇌ L-Glutamate + Phenylpyruvate  (cytosol)
   Genes: AAA028G02_CDS_2419 and unknown gene

Genes: AAA028G02_CDS_1846, AAA028G02_CDS_1354, AAA028G02_CDS_2419

Subsystem: Phenylalanine metabolism